Oxidative phosphorylation - Arthrobacter sp. 24S4-2
KEGG pathway artz00190
Organism: Arthrobacter sp. 24S4-2 (Prokaryotes > Bacteria > Actinomycetota > Arthrobacter)
Genes are placed on KEGG's reference pathway by orthology. The organism may not use every step.
Only part of this genome's gene assignments is listed here.
Class: Metabolism > Energy metabolism

[Reactions]
- Succinate + Quinone => Fumarate + Hydroquinone. Quinone + Succinate <=> Hydroquinone + Fumarate (R02164, EC 1.3.5.1). Catalysed by succinate dehydrogenase cytochrome b subunit: sdhC (FCN77_06605), sdhC (FCN77_18200).

[Other genes on the map]
- cydB (FCN77_09080): cytochrome bd ubiquinol oxidase subunit II [K00426; EC 7.1.1.7]
- FCN77_00800: inorganic diphosphatase [K01507; EC 3.6.1.1]
- atpB (FCN77_17005): F-type H+-transporting ATPase subunit a [K02108]
- atpE (FCN77_17000): F-type H+-transporting ATPase subunit c [K02110]
- atpD (FCN77_16975): F-type H+/Na+-transporting ATPase subunit beta [K02112; EC 7.1.2.2, 7.2.2.1]
- FCN77_11765: hypothetical protein [K02120]
- ctaD (FCN77_05190): cytochrome c oxidase subunit I [K02274; EC 7.1.1.9]
- ctaD (FCN77_11150): cytochrome c oxidase subunit I [K02274; EC 7.1.1.9]
- ctaD (FCN77_14505): cytochrome c oxidase subunit I [K02274; EC 7.1.1.9]
- coxB (FCN77_14510): cytochrome c oxidase subunit II [K02275; EC 7.1.1.9]
- FCN77_02730: cytochrome c oxidase subunit 4 [K27109; EC 7.1.1.9]
- FCN77_14500: cytochrome c oxidase subunit 4 [K27109; EC 7.1.1.9]

[Modules complete in this genome]
- Cytochrome c oxidase, prokaryotes (M00155)
- F-type ATPase, prokaryotes and chloroplasts (M00157)
